Phenylalanine metabolism in Planctomyces brasiliensis (strain ATCC 49424 / DSM 5305 / JCM 21570 / NBRC 103401 / IFAM 1448)
Subsystem of Path2Models BMID000000140993, a genome-scale metabolic model of Planctomyces brasiliensis (strain ATCC 49424 / DSM 5305 / JCM 21570 / NBRC 103401 / IFAM 1448). It holds 17 reactions and 20 genes.
The model assigns no subsystems; reactions are grouped by the KEGG pathway of their KEGG reaction, so a group may be only a fragment of its pathway. Arrows are two-way because the pipeline did not curate directions.

- 2-oxoglutarate + L-phenylalanine ⇌ keto-phenylpyruvate + L-glutamate in the intracellular. L-Phenylalanine:2-oxoglutarate aminotransferase (EC 2.6.1.1, 2.6.1.24, 2.6.1.42, 2.6.1.5, 2.6.1.57, 2.6.1.58, 2.6.1.60, 2.6.1.7, 2.6.1.9), encoded by Plabr_0866 or Plabr_3956 or MetaCyc_GH5Q_4519_MONOMER or MetaCyc_GH5Q_2394_MONOMER or MetaCyc_GH5Q_4001_MONOMER.
- H2O + D-phenylalanine zwitterion + an oxidized electron acceptor ⇌ NH4(+) + keto-phenylpyruvate + AH2 in the intracellular. D-phenylalanine:acceptor oxidoreductase (deaminating) (EC 1.4.99.1), encoded by Plabr_0080.
- H2O + NAD(+) + L-phenylalanine ⇌ H(+) + NADH(2-) + NH4(+) + keto-phenylpyruvate in the intracellular. L-phenylalanine:NAD+ oxidoreductase (deaminating) (EC 1.4.1.20, 1.4.1.9), encoded by Plabr_0866 or Plabr_3956.
- H(+) + NADH(2-) + dioxygen + (2E)-3-phenylprop-2-enoate ⇌ (2E)-3-(cis-5,6-dihydroxycyclohexa-1,3-dien-1-yl)prop-2-enoate + NAD(+) in the intracellular. trans-cinnamate,NADH:oxygen oxidoreductase (2,3-hydroxylating) (EC 1.14.12.19), encoded by Plabr_0912.
- H(+) + NADH(2-) + 3-phenylpropionate + dioxygen ⇌ 3-(cis-5,6-dihydroxycyclohexa-1,3-dienyl)propanoate + NAD(+) in the intracellular. 3-phenylpropanoate,NADH:oxygen oxidoreductase (2,3-hydroxylating) (EC 1.14.12.19), encoded by Plabr_0912.
- H(+) + NADH(2-) + acetyl-CoA(4-) ⇌ CoA + acetaldehyde + NAD(+) in the intracellular. acetaldehyde:NAD+ oxidoreductase (CoA-acetylating) (EC 1.2.1.10), encoded by Plabr_4078 or MetaCyc_GH5Q_21_MONOMER or MetaCyc_GH5Q_1692_MONOMER or MetaCyc_GH5Q_4123_MONOMER.
- H(+) + NADH(2-) + 3-oxoadipyl-CoA(5-) ⇌ 3-hydroxyadipyl-CoA + NAD(+) in the intracellular. (S)-3-hydroxyacyl-CoA:NAD+ oxidoreductase (EC 1.1.1.157, 1.1.1.35), encoded by Plabr_2886 or MetaCyc_GH5Q_2922_MONOMER.
- H2O + 2,3-didehydroadipoyl-CoA ⇌ 3-hydroxyadipyl-CoA in the intracellular. (3S)-3-hydroxyacyl-CoA hydro-lyase (EC 4.2.1.17), encoded by Plabr_2886.
- H(+) + NADH(2-) + phenylacetaldehyde ⇌ 2-phenylethanol + NAD(+) in the intracellular. Phenylethylalcohol:NAD+ oxidoreductase (EC 1.1.1.1, 1.1.1.90), encoded by MetaCyc_GH5Q_2066_MONOMER or MetaCyc_GH5Q_3922_MONOMER.
- H2O + dioxygen + L-phenylalanine ⇌ NH4(+) + keto-phenylpyruvate + hydrogen peroxide in the intracellular. L-Phenylalanine:oxygen oxidoreductase (deaminating) (EC 1.4.3.2), encoded by Plabr_0866 or Plabr_3956.
- pyruvate + L-phenylalanine ⇌ keto-phenylpyruvate + L-alanine zwitterion in the intracellular. L-phenylalanine:pyruvate aminotransferase (EC 2.6.1.58), encoded by Plabr_0866 or Plabr_3956.
- H2O + oxepin-CoA ⇌ 3-oxo-5,6-dehydrosuberyl-CoA semialdehyde in the intracellular. 2-oxepin-2(3H)-ylideneacetyl-CoA hydrolyase (EC 3.7.1.16), no gene assigned.
- H2O + 3-oxo-5,6-dehydrosuberyl-CoA semialdehyde + NADP(+) ⇌ 2 H(+) + 3-oxo-5,6-dehydrosuberyl-CoA + NADPH in the intracellular. 3-oxo-5,6-dehydrosuberyl-CoA semialdehyde:NADP+ oxidoreductase (EC 1.17.1.7), no gene assigned.
- oxepin-CoA ⇌ 2-(1,2-epoxy-1,2-dihydrophenyl)acetyl-CoA in the intracellular. 2-(1,2-epoxy-1,2-dihydrophenyl)acetyl-CoA isomerase (EC 5.3.3.18), encoded by MetaCyc_GH5Q_524_MONOMER.
- H2O + 2-(1,2-epoxy-1,2-dihydrophenyl)acetyl-CoA + NADP(+) ⇌ H(+) + dioxygen + phenylacetyl-CoA(4-) + NADPH in the intracellular. phenylacetyl-CoA:oxygen oxidoreductase (1,2-epoxidizing) (EC 1.14.13.149), no gene assigned.
- dioxygen + L-phenylalanine ⇌ CO(2) + 2-phenylacetamide in the intracellular. L-Phenylalanine:oxygen 2-oxidoreductase (decarboxylating) (EC 1.11.1.21, 1.11.1.7), encoded by Plabr_3904.
- diphosphate(3-) + AMP + phenylacetyl-CoA(4-) ⇌ CoA + ATP + phenylacetate in the intracellular. Phenylacetate:CoA ligase (EC 6.2.1.-, 6.2.1.30), encoded by Plabr_0507 or Plabr_1621 or MetaCyc_GH5Q_515_MONOMER.